Isoquinoline alkaloid biosynthesis in Nitratiruptor sp. (strain SB155-2)
Subsystem of Path2Models BMID000000140801, a genome-scale metabolic model of Nitratiruptor sp. (strain SB155-2). It holds 2 reactions and 3 genes.
The model assigns no subsystems; reactions are grouped by the KEGG pathway of their KEGG reaction, so a group may be only a fragment of its pathway. Arrows are two-way because the pipeline did not curate directions.

1. L-tyrosine:2-oxoglutarate aminotransferase, EC 2.6.1.1, 2.6.1.5, 2.6.1.57, 2.6.1.9
   2-oxoglutarate + L-tyrosine zwitterion <-> 3-(4-hydroxyphenyl)pyruvate + L-glutamate  (intracellular)
   Genes: NIS_0815 or NIS_0390 or MetaCyc_GHA5_852_MONOMER
   KEGG R00734

2. L-Tyrosine:oxygen oxidoreductase (deaminating), EC 1.4.3.2
   H(+) + H2O + dioxygen + L-tyrosine zwitterion <-> H(+) + NH4(+) + 3-(4-hydroxyphenyl)pyruvate + hydrogen peroxide  (intracellular)
   Genes: NIS_0390 or NIS_0815
   KEGG R00729